KBase model GCF_000230695.2: Transport
Organism: Rhodanobacter denitrificans
45 reactions and 42 genes.
The model file names no subsystems; reactions are grouped by the subsystem or pathway that their identifiers have in BiGG, VMH, KEGG or MetaCyc, so a group may be only a fragment of its pathway.

- H+ [extracellular space] + Adenosine [extracellular space] <=> H+ [cytosol] + Adenosine [cytosol]. ADNt2r, encoded by R2APBS1_RS15945.
- H2O [cytosol] + ATP [cytosol] + L-methionine R-oxide [extracellular space] => ADP [cytosol] + Phosphate [cytosol] + H+ [cytosol] + L-methionine R-oxide [cytosol]. L-methionine R-oxide transport via ABC system, encoded by R2APBS1_RS13015 and R2APBS1_RS13020.
- H2O [cytosol] + ATP [cytosol] + Pb [cytosol] => ADP [cytosol] + Phosphate [cytosol] + H+ [cytosol] + Pb [extracellular space]. Lead (Pb+2) ABC transporter, encoded by R2APBS1_RS08535 and R2APBS1_RS08395 and R2APBS1_RS15395 and R2APBS1_RS06950 and R2APBS1_RS08585.
- Glycine [extracellular space] + H+ [extracellular space] <=> Glycine [cytosol] + H+ [cytosol]. glycine transport in/out via proton symport (EC 2.A.3.1.-), encoded by R2APBS1_RS05445 and R2APBS1_RS12170.
- H+ [extracellular space] + Deoxyuridine [extracellular space] <=> H+ [cytosol] + Deoxyuridine [cytosol]. deoxyuridine transport in via proton symport, encoded by R2APBS1_RS15945.
- PPi [cytosol] + H+ [cytosol] => PPi [extracellular space] + H+ [extracellular space]. phosphate ABC transporter permease protein, encoded by R2APBS1_RS18560 and R2APBS1_RS15135.
- Phosphoenolpyruvate [cytosol] + Salicin [extracellular space] <=> Pyruvate [cytosol] + Salicin-6P [cytosol]. salicin transport via PEP:Pyr PTS, encoded by R2APBS1_RS15275.
- H+ [extracellular space] + Inosine [extracellular space] <=> H+ [cytosol] + Inosine [cytosol]. INSt2r, encoded by R2APBS1_RS15945.
- H+ [extracellular space] + Cytidine [extracellular space] <=> H+ [cytosol] + Cytidine [cytosol]. Transport of cytidine, extracellular, encoded by R2APBS1_RS15945.
- H+ [extracellular space] + Thymidine [extracellular space] <=> H+ [cytosol] + Thymidine [cytosol]. Transport of thymidine, extracellular, encoded by R2APBS1_RS15945.
- (R)-3-Hydroxybutanoate [extracellular space] <=> (R)-3-Hydroxybutanoate [cytosol]. transport of (r)-3-hydroxybutanoate [extraorganism-cytosol](passive), encoded by R2APBS1_RS07525.
- NH3 [extracellular space] <=> NH3 [cytosol]. Ammonia transport via diffusion, encoded by R2APBS1_RS00380.
- 0.5 O2 [cytosol] + 2.5 H+ [cytosol] + Ubiquinol-8 [cytosol] => H2O [cytosol] + 2.5 H+ [extracellular space] + Ubiquinone-8 [cytosol]. cytochrome oxidase bo3 (ubiquinol-8: 2.5 protons), encoded by (R2APBS1_RS16360 and R2APBS1_RS08315 and R2APBS1_RS08310 and R2APBS1_RS16365) or (R2APBS1_RS01020 and R2APBS1_RS11600) or (R2APBS1_RS14295 and R2APBS1_RS14300).
- H+ [extracellular space] + Deoxyadenosine [extracellular space] <=> H+ [cytosol] + Deoxyadenosine [cytosol]. Transport of deoxyadenosine, extracellular, encoded by R2APBS1_RS15945.
- H+ [extracellular space] + Palmitate [extracellular space] <=> H+ [cytosol] + Palmitate [cytosol]. Hexadecanoate transport via proton symport, encoded by R2APBS1_RS01290.
- H+ [extracellular space] + Deoxycytidine [extracellular space] <=> H+ [cytosol] + Deoxycytidine [cytosol]. Transport of deoxycytidine, extracellular, encoded by R2APBS1_RS15945.
- H+ [extracellular space] + D-Serine [extracellular space] <=> H+ [cytosol] + D-Serine [cytosol]. D-serine transport via proton symport (EC 2.A.3.1.-), encoded by R2APBS1_RS05445 and R2APBS1_RS12170.
- L-Serine [extracellular space] + H+ [extracellular space] <=> L-Serine [cytosol] + H+ [cytosol]. SERt2 (EC 2.A.42.-.-), encoded by R2APBS1_RS05445 and R2APBS1_RS12170.
- H+ [extracellular space] + Deoxyguanosine [extracellular space] <=> H+ [cytosol] + Deoxyguanosine [cytosol]. deoxyguanosine transport in via proton symport, encoded by R2APBS1_RS15945.
- H+ [extracellular space] + Deoxyinosine [extracellular space] <=> H+ [cytosol] + Deoxyinosine [cytosol]. deoxyinosine transport in via proton symport, encoded by R2APBS1_RS15945.
- H+ [extracellular space] + D-Alanine [extracellular space] <=> H+ [cytosol] + D-Alanine [cytosol]. D-alanine transport via proton symport (EC 2.A.3.1.-), encoded by (R2APBS1_RS05445 and R2APBS1_RS12170) or (R2APBS1_RS05445 and R2APBS1_RS12170).
- Phosphate [cytosol] + H+ [cytosol] => Phosphate [extracellular space] + H+ [extracellular space]. Inorganic phosphate transporter (EC 2.A.20.-.-), encoded by R2APBS1_RS18560 and R2APBS1_RS15135.
- Zn2+ [cytosol] + H+ [extracellular space] + K+ [extracellular space] <=> Zn2+ [extracellular space] + H+ [cytosol] + K+ [cytosol]. ZN2t4, encoded by R2APBS1_RS08520 and R2APBS1_RS08510 and R2APBS1_RS06675 and R2APBS1_RS11875 and R2APBS1_RS15355.
- H+ [cytosol] + Na+ [extracellular space] <=> H+ [extracellular space] + Na+ [cytosol]. Proton sodium antiport, encoded by R2APBS1_RS17505 or (R2APBS1_RS12025 and R2APBS1_RS10480) or (R2APBS1_RS12025 and R2APBS1_RS10480).
- H+ [extracellular space] + Myristic acid [extracellular space] <=> H+ [cytosol] + Myristic acid [cytosol]. Tetradecanoate transport via proton symport, encoded by R2APBS1_RS01290.
- Co2+ [cytosol] <=> Co2+ [extracellular space]. cobalt transport in/out via permease (no H+), encoded by R2APBS1_RS14365.
- H+ [extracellular space] + Guanosine [extracellular space] <=> H+ [cytosol] + Guanosine [cytosol]. Guanosine ion-coupled transport, encoded by R2APBS1_RS15945.
- H2O [cytosol] + ATP [cytosol] + L-Methionine S-oxide [extracellular space] => ADP [cytosol] + Phosphate [cytosol] + H+ [cytosol] + L-Methionine S-oxide [cytosol]. L-methionine S-oxide transport via ABC system, encoded by R2APBS1_RS13015 and R2APBS1_RS13020.
- Cl- [cytosol] <=> Cl- [extracellular space]. chlorideion transport out via diffusion, encoded by R2APBS1_RS16410.
- H+ [extracellular space] + K+ [extracellular space] + Cd2+ [cytosol] <=> H+ [cytosol] + K+ [cytosol] + Cd2+ [extracellular space]. cadminum transport out via antiport, encoded by R2APBS1_RS08520 and R2APBS1_RS08510 and R2APBS1_RS06675 and R2APBS1_RS11875 and R2APBS1_RS15355.
- D-Glucose [extracellular space] + H+ [cytosol] + D-Mannose [cytosol] <=> D-Glucose [cytosol] + H+ [extracellular space] + D-Mannose [extracellular space]. glucose/mannose:H+ permease, encoded by R2APBS1_RS15115.
- H+ [extracellular space] + Nitrate [extracellular space] <=> H+ [cytosol] + Nitrate [cytosol]. nitrate transport in via proton symport, encoded by R2APBS1_RS14045 and R2APBS1_RS14050.
- 0.5 O2 [cytosol] + 6 H+ [cytosol] + 2 Cytochrome c2+ [cytosol] <=> H2O [cytosol] + 4 H+ [extracellular space] + 2 Cytochrome c3+ [cytosol]. cytochrome-c oxidase (H+/e- = 2) (EC 1.9.3.1), encoded by R2APBS1_RS01315 and R2APBS1_RS01310 and R2APBS1_RS01325.
- O2 [extracellular space] <=> O2 [cytosol]. O2 transport via diffusion, no gene assigned.
- H+ [extracellular space] + ocdca [extracellular space] <=> H+ [cytosol] + ocdca [cytosol]. Octadecanoate transport via proton symport, encoded by R2APBS1_RS01290.
- CO2 [extracellular space] <=> CO2 [cytosol]. CO2 transporter via diffusion, no gene assigned.
- Glycolaldehyde [cytosol] => Glycolaldehyde [extracellular space]. Glycoaldehydye reversible transport, no gene assigned.
- Sulfate [extracellular space] + H+ [extracellular space] => Sulfate [cytosol] + H+ [cytosol]. sulfate transport in via proton symport (EC 2.A.53.-.-), no gene assigned.
- 4-Hydroxy-benzylalcohol [cytosol] => 4-Hydroxy-benzylalcohol [extracellular space]. transport of 4-hydroxybenzyl alcohol [extraorganism-cytosol](passive), no gene assigned.
- H2O [cytosol] + ATP [cytosol] + Cu2+ [extracellular space] => ADP [cytosol] + Phosphate [cytosol] + Cu2+ [cytosol] + H+ [cytosol]. Copper transport via ABC system, encoded by R2APBS1_RS08535 and R2APBS1_RS08395 and R2APBS1_RS15395 and R2APBS1_RS06950 and R2APBS1_RS08585 and R2APBS1_RS10685.
- H2O [cytosol] + ATP [cytosol] + Cu2+ [cytosol] => ADP [cytosol] + Phosphate [cytosol] + Cu2+ [extracellular space] + H+ [cytosol]. Copper-transporting ATPase (EC 3.6.3.-, 3.6.3.4, 3.A.3.-.-), encoded by R2APBS1_RS08535 and R2APBS1_RS08395 and R2APBS1_RS15395 and R2APBS1_RS06950 and R2APBS1_RS08585 and R2APBS1_RS10685.
- H2O [cytosol] + ATP [cytosol] + Mg [extracellular space] => ADP [cytosol] + Phosphate [cytosol] + H+ [cytosol] + Mg [cytosol]. Mg2+-importing ATPase (EC 3.6.3.2, 7.2.2.m), no gene assigned.
- Mg [cytosol] <=> Mg [extracellular space]. magnesium transport in/out via permease (no H+) (EC 1.A.35.-.-), encoded by R2APBS1_RS14365.
- L-Proline [cytosol] <=> L-Proline [extracellular space]. EX_pro_L_e, encoded by R2APBS1_RS10450.
- H+ [extracellular space] + L-Proline [extracellular space] <=> H+ [cytosol] + L-Proline [cytosol]. L-proline transport in via proton symport, encoded by R2APBS1_RS10450.